426430.24 (emmamglass/PATHGENN): D-Arginine and D-ornithine metabolism
Organism: Staphylococcus aureus subsp. aureus str. Newman
3 reactions and 2 genes.
The model file names no subsystems; reactions are grouped by the subsystem or pathway that their identifiers have in BiGG, VMH, KEGG or MetaCyc, so a group may be only a fragment of its pathway.
Identifiers like sac:SACOL1800 are KEGG genes, often of other species, which seem to stand in for this genome's matching genes.

1. D-Arginine:2-oxoglutarate aminotransferase (rxn06281_c), EC 2.6.1.21
   D-Arginine + 2-Oxo acid <=> 2-Oxo-5-guanidinopentanoate + D-Amino acid  (cytosol)
   Genes: sac:SACOL1800

2. D-Ornithine:2-oxoglutarate aminotransferase (rxn06168_c), EC 2.6.1.21
   D-Ornithine + 2-Oxo acid <=> 2-Oxo-5-aminovalerate + D-Amino acid  (cytosol)
   Genes: sac:SACOL1800

3. Ornithine Racemase (rxn00472_c), EC 5.1.1.10, 5.1.1.12, 5.1.1.9
   Ornithine <=> D-Ornithine  (cytosol)
   Genes: sac:SACOL2168